alpha_day_RS_DM (Subasree514/Flux_Simulations): L-alanine biosynthesis II
Organism: an organism or community that the file does not name
3 reactions.

1. ALANINE-AMINOTRANSFERASE-RXN:Alanine aminotransferase, EC 2.6.1.2
   2-KETOGLUTARATE + L-ALPHA-ALANINE ⇌ L-Glutamate + Pyruvate  (cytoplasm)

2. ALANINE-AMINOTRANSFERASE-RXN:Alanine aminotransferase, EC 2.6.1.2
   2-KETOGLUTARATE + L-ALPHA-ALANINE ⇌ L-Glutamate + Pyruvate  (mitochondrion)

3. ALANINE-AMINOTRANSFERASE-RXN:Alanine aminotransferase, EC 2.6.1.2
   2-KETOGLUTARATE + L-ALPHA-ALANINE ⇌ L-Glutamate + Pyruvate  (peroxisome)